AGORA 1.03 Clostridium innocuum 2959: Glutathione metabolism
Organism: Clostridium innocuum 2959
4 reactions and 8 genes.

1. (5-Glutamyl)-peptide:amino-acid 5-glutamyltransferase (5GLUP5T1)
   L-3-Cyanoalanine + L-glutamate(1-) + H+ <=> gamma-Glutamyl-beta-cyanoalanine + H2O  (cytosol)
   Genes: g.32468.CDS.749

2. (5-Glutamyl)-peptide:amino-acid 5-glutamyltransferase (5GLUP5T2)
   L-3-Cyanoalanine + L-glutamate(1-) + 2 H+ => gamma-Glutamyl-3-aminopropiononitrile + CO2 + H2O  (cytosol)
   Genes: g.32468.CDS.749

3. Alanyl Aminopeptidase (Cys-Gly) (AMPTASECG), EC 3.4.11.1, 3.4.11.2, 3.4.11.23
   L-cysteinylglycine + H2O => L-cysteine + Glycine  (cytosol)
   Genes: (g.32468.CDS.557 or g.32468.CDS.1003) or (g.32468.CDS.4409 or g.32468.CDS.1549) or g.32468.CDS.4048 or g.32468.CDS.3432 or (g.32468.CDS.1459 or g.32468.CDS.3432)

4. Gamma-glutamyltransferase (GGTA)
   L-cysteinylglycine + L-glutamate(1-) => Reduced glutathione + H2O  (cytosol)
   Genes: g.32468.CDS.749

Genes: g.32468.CDS.749, g.32468.CDS.557, g.32468.CDS.1003, g.32468.CDS.4409, g.32468.CDS.1549, g.32468.CDS.4048, g.32468.CDS.3432, g.32468.CDS.1459